One subsystem of Path2Models BMID000000140926, a genome-scale metabolic model of Geobacter metallireducens (strain GS-15 / ATCC 53774 / DSM 7210): 1 reaction and 3 genes.
The model assigns no subsystems; reactions are grouped by the KEGG pathway of their KEGG reaction, so a group may be only a fragment of its pathway. Arrows are two-way because the pipeline did not curate directions.

- sedoheptulose 7-phosphate(2-) + 1-deoxy-1-imino-D-erythrose 4-phosphate ⇌ 3-amino-3-deoxy-D-fructose 6-phosphate + D-ribose 5-phosphate in the intracellular. sedoheptulose-7-phosphate:D-glyceraldehyde-3-phosphate glycolaldehydetransferase (EC 2.2.1.-, 2.2.1.1), encoded by Gmet_0178 or Gmet_0551 or Gmet_0552.

Genes: Gmet_0178, Gmet_0551, Gmet_0552

Subsystem: Biosynthesis of ansamycins